Methylophilus (asaldivar93/cobra): Reactions with no subsystem (part 2 of 6)
Organism: an organism or community that the file does not name
1122 reactions and 2573 genes.

168. _RXN_9635_Meus
   Trans-octadec-2-enoyl-[acyl-carrier protein] + NADH + PROTON cy <-> Octadecanoyl-ACP (n-C18:0ACP) + NAD+  (cytosol)
   Genes: G-10792 or G185E-6762

169. _RXN1G_368_Meus
   Octadecanoyl-ACP (n-C18:0ACP) + Malonyl-CoA + PROTON cy <-> 3-oxo-arachidoyl-ACPs + CO2 + CoA  (cytosol)
   Genes: G185E-6762

170. _RXN1G_349_Meus
   3-oxo-arachidoyl-ACPs + NADPH + PROTON cy <-> R-3-hydroxyarachidoyl-ACPs + NADP+  (cytosol)
   Genes: G185E-6762

171. _RXN1G_320_Meus
   R-3-hydroxyarachidoyl-ACPs <-> a trans-eicos-2-enoyl-[acp] + H2O  (cytosol)
   Genes: G185E-6762

172. _RXN1G_395_Meus
   a trans-eicos-2-enoyl-[acp] + NADH + PROTON cy <-> Arachidoyl-ACPs + NAD+  (cytosol)
   Genes: G185E-6762

173. _RXN1G_445_Meus
   Arachidoyl-ACPs + Malonyl-CoA + PROTON cy <-> 3-oxo-behenoyl-ACPs + CO2 + CoA  (cytosol)
   Genes: G185E-6762

174. _RXN1G_469_Meus
   3-oxo-behenoyl-ACPs + NADPH + PROTON cy <-> R-3-hydroxybehenoyl-ACPs + NADP+  (cytosol)
   Genes: G185E-6762

175. _RXN1G_363_Meus
   R-3-hydroxybehenoyl-ACPs <-> a trans-docos-2-enoyl-[acp] + H2O  (cytosol)
   Genes: G185E-4778 or G185E-4777 or G185E-6762

176. _RXN1G_30_Meus
   a trans-docos-2-enoyl-[acp] <-> a cis-docos-3-enoyl-[acp]  (cytosol)
   Genes: G185E-5309 or G185E-5308

177. _RXN1G_26_Meus
   a cis-docos-3-enoyl-[acp] + Malonyl-[acyl-carrier protein] + PROTON cy <-> a cis-delta5-3-oxo-C24:1-[acp] + Acyl carrier protein + CO2  (cytosol)
   Genes: G185E-6461

178. _RXN_9550_Meus
   Cis-hexadec-9-enoyl-[acyl-carrier protein] (n-C16:1) + H2O <-> 16:1 + Acyl carrier protein + PROTON cy  (cytosol)
   Genes: AT1G08510 or EG11542

179. _RXN_10654_Meus
   Cis-dodec-5-enoyl-[acyl-carrier protein] (n-C12:1) + Malonyl-[acyl-carrier protein] + PROTON cy <-> 3-oxo-cis-D7-tetradecenoyl-ACPs + Acyl carrier protein + CO2  (cytosol)
   Genes: EG10274

180. _RXN_10655_Meus
   3-oxo-cis-D7-tetradecenoyl-ACPs + NADPH + PROTON cy <-> 3-hydroxy-cis-D7-tetraecenoyl-ACPs + NADP+  (cytosol)
   Genes: EG11318

181. _RXN_10656_Meus
   3-hydroxy-cis-D7-tetraecenoyl-ACPs <-> a (2E,7Z)-tetradeca-2,7-dienoyl-[acp] + H2O  (cytosol)
   Genes: EG11284

182. _RXN_10657_Meus
   a (2E,7Z)-tetradeca-2,7-dienoyl-[acp] + NADH + PROTON cy <-> Cis-Delta7-tetradecenoyl-ACPs + NAD+  (cytosol)
   Genes: EG11528

183. _RXN_10658_Meus
   Cis-Delta7-tetradecenoyl-ACPs + Malonyl-[acyl-carrier protein] + PROTON cy <-> 3-oxo-cis-D9-hexadecenoyl-ACPs + Acyl carrier protein + CO2  (cytosol)
   Genes: EG10274

184. _RXN_10659_Meus
   3-oxo-cis-D9-hexadecenoyl-ACPs + NADPH + PROTON cy <-> 3-hydroxy-cis-D9-hexaecenoyl-ACPs + NADP+  (cytosol)
   Genes: EG11318

185. _RXN_10660_Meus
   3-hydroxy-cis-D9-hexaecenoyl-ACPs <-> Trans-3-cis-9-palmitoleoyl-[acyl-carrier protein] + H2O  (cytosol)
   Genes: EG11284

186. _RXN_10661_Meus
   Trans-3-cis-9-palmitoleoyl-[acyl-carrier protein] + NADH + PROTON cy <-> Cis-hexadec-9-enoyl-[acyl-carrier protein] (n-C16:1) + NAD+  (cytosol)
   Genes: EG11528

187. _RXN_11484_Meus
   Pimeloyl-[acyl-carrier protein] + L-Alanine + PROTON cy <-> 8-Amino-7-oxononanoate + CO2 + Acyl carrier protein  (cytosol)
   Genes: G-318 or EG10121

188. _DAPASYN_RXN_Meus
   (S)-S-adenosyl-L-methionine + 8-Amino-7-oxononanoate -> S-Adenosyl-4-methylthio-2-oxobutanoate + (7R,8S)-7,8-diaminononanoic acid  (cytosol)
   Genes: G-12146 or EG10117

189. _DETHIOBIOTIN_SYN_RXN_Meus
   (7R,8S)-7,8-diaminononanoic acid + CO2 + ATP <-> (+)-dethiobiotin + Phosphate + ADP + 3 PROTON cy  (cytosol)
   Genes: EG10120 or G-300

190. _RXN_17472_Meus
   (S)-S-adenosyl-L-methionine + S-sulfanyl-[sulfur acceptor] + (+)-dethiobiotin + 2 Reduced ferredoxin + PROTON cy -> Unsulfurated-Sulfur-Acceptors + 6-[(4R,5R)-2-oxo-5-(sulfanylmethyl)imidazolidin-4-yl]hexanoic acid + 5'-Deoxyadenosine + L-Methionine + 2 Oxidized ferredoxin  (cytosol)
   Genes: G-80657 or G-301 or AT2G43360 or EG10118

191. _RXN_11319_Meus
   (S)-S-adenosyl-L-methionine + L-Tyrosine + NADPH <-> Dehydroglycine + P-Cresol + 5'-Deoxyadenosine + L-Methionine + NADP+ + PROTON cy  (cytosol)
   Genes: EG11590

192. _RXN0_6734_Meus
   (S)-S-adenosyl-L-methionine + 1-O-(methylphosphinato)-5-O-phosphonato-alpha-D-ribofuranose + A(H2) <-> 5-phosphonato-alpha-D-ribose cyclic-1,2-phosphate + Methane + 5'-Deoxyadenosine + L-Methionine + PROTON cy + A  (cytosol)
   Genes: EG10719

193. _RXN_9228_Meus
   2-methoxy-3-methyl-6-all-trans-heptaprenyl-1,4-benzoquinol + O2 + A(H2) <-> 2-heptaprenyl-3-methyl-5-hydroxy-6-methoxy-1,4-benzoquinol + H2O + A  (cytosol)

194. _RXN_9243_Meus
   2-methoxy-3-methyl-6-all-trans-nonaprenyl-1,4-benzoquinol + O2 + A(H2) <-> 3-demethylubiquinol-9 + H2O + A  (cytosol)
   Genes: G-10591 or G-10592

195. _RXN_9236_Meus
   2-decaprenyl-6-methoxy-3-methyl-1,4-benzoquinol + O2 + A(H2) <-> 2-decaprenyl-5-hydroxy-6-methoxy-3-methyl-1,4-benzoquinol + H2O + A  (cytosol)
   Genes: HS09521 or G-55031

196. _RXN_12104_Meus
   an epoxyqueuosine at position 34 of a tRNA containing GUN anticodon + A(H2) <-> a queuosine34 in tRNA + A + H2O  (cytosol)
   Genes: G12WB-675 or HP0100 or G7843

197. _OCTAPRENYL_METHYL_METHOXY_BENZOQ_OH_RXN_Meus
   2-Octaprenyl-3-methyl-6-methoxy- 1,4-benzoquinol + O2 + A(H2) <-> 2-Octaprenyl-3-methyl-5-hydroxy-6-methoxy-1,4-benzoquinol + H2O + A  (cytosol)
   Genes: G-55024 or G6365

198. _RXN_15339_Meus
   a trans-delta20-39-hydroxy-40-methyl-C60:1-[acp] + A <-> a trans-delta20-39-oxo-40-methyl-C60:1-[acp] + A(H2)  (cytosol)
   Genes: G185E-4279

199. _RXN_15338_Meus
   a cis-delta21-39-hydroxy-40-methyl-C59:1-[acp] + A <-> a cis-delta21-39-oxo-40-methyl-C59:1-[acp] + A(H2)  (cytosol)
   Genes: G185E-4279

200. _RXN1G_1530_Meus
   3-oxo-C87-trans-keto-mycolate-pks13 + A(H2) <-> C87-trans-keto-mycolate-pks13 + A  (cytosol)
   Genes: G185E-6745

201. _RXN1G_1529_Meus
   3-oxo-C86-cis-keto-mycolate-pks13 + A(H2) <-> C86-cis-keto-mycolate-pks13 + A  (cytosol)
   Genes: G185E-6745

202. _RXN1G_1528_Meus
   3-oxo-C86-trans-methoxy-mycolate-pks13 + A(H2) <-> C86-trans-methoxy-mycolate-pks13 + A  (cytosol)
   Genes: G185E-6745

203. _RXN1G_1527_Meus
   3-oxo-C85-cis-methoxy-mycolate-pks13 + A(H2) <-> C85-cis-methoxy-mycolate-pks13 + A  (cytosol)
   Genes: G185E-6745

204. _RXN1G_1486_Meus
   3-oxo-C78-alpha-mycolate-pks13 + A(H2) <-> C78-alpha-mycolate-pks13 + A  (cytosol)
   Genes: G185E-6745

205. _RXN_6081_Meus
   (S)-2-Acetolactate + A + PROTON cy -> Diacetyl + CO2 + A(H2)  (cytosol)

206. _RXN_11036_Meus
   Diacetyl + NADH + PROTON cy -> R Acetoin + NAD+  (cytosol)
   Genes: YAL060W

207. _RR_BUTANEDIOL_DEHYDROGENASE_RXN_Meus
   R Acetoin + NADH + PROTON cy <-> (2R,3R)-butane-2,3-diol + NAD+  (cytosol)
   Genes: YAL060W

208. _RXN_11035_Meus
   R Acetoin + NADH + PROTON cy <-> (2R,3S)-butane-2,3-diol + NAD+  (cytosol)
   Genes: G-6713 or G-17774

209. _RXN_11034_Meus
   (3S)-3-hydroxybutan-2-one + NADH + PROTON cy <-> (2R,3S)-butane-2,3-diol + NAD+  (cytosol)
   Genes: YAL060W

210. _RXN_11032_Meus
   Diacetyl + NADH + PROTON cy -> (3S)-3-hydroxybutan-2-one + NAD+  (cytosol)
   Genes: G-6713 or G-6763 or G-17774 or EG12133

211. _SS_BUTANEDIOL_DEHYDROGENASE_RXN_Meus
   (3S)-3-hydroxybutan-2-one + NADH + PROTON cy <-> (2S,3S)-butane-2,3-diol + NAD+  (cytosol)
   Genes: G-6763 or G-6731 or G-17774

212. _AMONITRO_RXN_Meus
   A(H2) + Ammonia + O2 -> H2O + Hydroxylamine + A  (cytosol)
   Genes: G-2945 or G-2943 or G-2941 or G-15275 or G-2863 or G-15274 or G-2862 or G-15273 or G-2841

213. _RXN_11738_Meus
   2-hydroxy-3-sulfopropanoic acid + A <-> 3spyr + A(H2)  (cytosol)
   Genes: G-12225

214. _RXN_11737_Meus
   3spyr + L-Glutamate -> L-Cysteate + 2-Oxoglutarate  (cytosol)
   Genes: G-12235 or G-12236

215. _RXN_15007_Meus
   L-Glutamate + LysW-L-glutamate 5-semialdehyde <-> LysW-L-ornithine + 2-Oxoglutarate  (cytosol)
   Genes: G-17815

216. _GLUTDEHYD_RXN_Meus
   PROTON cy + Ammonia + 2-Oxoglutarate + NADPH -> L-Glutamate + H2O + NADP+  (cytosol)
   Genes: G-135 or YOR375C or YAL062W or G-10249 or EG10404 or EG10403 or EG10372

217. _GLYCINE_AMINOTRANSFERASE_RXN_Meus
   Glyoxylate + L-Glutamate -> Glycine + 2-Oxoglutarate  (cytosol)
   Genes: AGT1 or AT1G23310 or AT1G70580

218. _BRANCHED_CHAINAMINOTRANSFERVAL_RXN_Meus
   L-Glutamate + 3-Methyl-2-oxobutanoate <-> L-Valine + 2-Oxoglutarate  (cytosol)
   Genes: G-9096 or YHR208W or G-9241 or EG10497

219. _ORNITHINE_GLU_AMINOTRANSFERASE_RXN_Meus
   Ornithine + 2-Oxoglutarate <-> L-Glutamate + L-Glutamate 5-semialdehyde  (cytosol)
   Genes: G-277 or G-5882 or HS00832 or YLR438W or G-8985 or G-14643 or AT5G46180

220. _RXN_7737_Meus
   (2S)-2,3,4,5-tetrahydropyridine-2,6-dicarboxylate + L-Glutamate + H2O + PROTON cy -> LL-2,6-Diaminoheptanedioate + 2-Oxoglutarate  (cytosol)
   Genes: AT4G33680 or G-12008

221. _RXN_10814_Meus
   2-oxo-3-phenylpropanoate + L-Glutamate <-> L-Phenylalanine + 2-Oxoglutarate  (cytosol)
   Genes: G-11507 or G-17922 or G-17921 or YGL202W or G-276 or G-272 or EG11040 or EG10096 or EG10497

222. _TYROSINE_AMINOTRANSFERASE_RXN_Meus
   3-(4-Hydroxyphenyl)pyruvate + L-Glutamate <-> L-Tyrosine + 2-Oxoglutarate  (cytosol)
   Genes: HS06761 or G-9315 or G-11537 or YGL202W or G-27194 or YHR137W or G-58769 or G-272 or EG11040 or EG10096

223. _ASPAMINOTRANS_RXN_Meus
   Oxaloacetate + L-Glutamate <-> 1-deoxy-1-(N6-lysino)-D-fructose + 2-Oxoglutarate  (cytosol)
   Genes: G-9576 or G-9912 or G-9913 or YLR027C or G-9927 or G-9928 or G-12236 or G-15379 or EG10096

224. _GLUTAMATE_SYNTHASE_FERREDOXIN_RXN_Meus
   2-Oxoglutarate + L-Glutamine + 2 PROTON cy + 2 Reduced ferredoxin -> 2 L-Glutamate + 2 Oxidized ferredoxin  (cytosol)
   Genes: SYNPCC7942_0890 or AT5G04140

225. _METHYLASPARTATE_MUTASE_RXN_Meus
   L-Glutamate <-> (2S,3S)-2-amino-3-methylbutanedioate  (cytosol)
   Genes: G-681 or G-682 or G-9243 or G-12546 or G-12547

226. _GLURS_RXN_Meus
   TRNA (Glu) + L-Glutamate + ATP -> L-Glutamyl-tRNA(Glu) + Diphosphate + AMP  (cytosol)
   Genes: G-10660 or G-10739 or EG10407

227. _GLUTRNAREDUCT_RXN_Meus
   L-Glutamyl-tRNA(Glu) + NADPH + PROTON cy -> L-Glutamate 1-semialdehyde + NADP+ + TRNA (Glu)  (cytosol)
   Genes: AT1G09940 or AT1G58290 or EG10427

228. _GSAAMINOTRANS_RXN_Meus
   L-Glutamate 1-semialdehyde -> 5-Amino-4-oxopentanoate  (cytosol)
   Genes: AT5G63570 or G-10076 or EG10432

229. _PORPHOBILSYNTH_RXN_Meus
   2 5-Amino-4-oxopentanoate -> Porphobilinogen + PROTON cy + 2 H2O  (cytosol)
   Genes: G-9030 or G-10084 or HS07501 or EG10428

230. _OHMETHYLBILANESYN_RXN_Meus
   4 Porphobilinogen + H2O -> 4 Ammonia + Hydroxymethylbilane  (cytosol)
   Genes: AT5G08280 or G-9032 or HS07607 or EG10429

231. _UROGENIIISYN_RXN_Meus
   Hydroxymethylbilane <-> Uroporphyrinogen III + H2O  (cytosol)
   Genes: AT2G26540 or HS07569 or EG10430

232. _UROGENDECARBOX_RXN_Meus
   4 PROTON cy + Uroporphyrinogen III -> 4 CO2 + Coproporphyrinogen III  (cytosol)
   Genes: G-9033 or G-9152 or G-11371 or HS04993 or BSU10120 or EG11543

233. _RXN0_1461_Meus
   Coproporphyrinogen III + O2 + 2 PROTON cy -> 2 CO2 + Protoporphyrinogen IX + 2 H2O  (cytosol)
   Genes: G-9034 or AT1G03475 or G-9144 or HS01369 or EG12189

234. _PROTOPORGENOXI_RXN_Meus
   3 O2 + Protoporphyrinogen IX -> 3 Hydrogen peroxide + Protoporphyrin  (cytosol)
   Genes: AT4G01690 or G-9139 or HS07011 or G-15222 or EG11485

235. _PROTOHEMEFERROCHELAT_RXN_Meus
   Protoporphyrin + Fe2+ -> Protoheme + 2 PROTON cy  (cytosol)
   Genes: G-9035 or G-14831 or HS00891 or G7266 or EG11735 or EG10431

236. _BM_Cofactors_Meus
   1.615e-07 Thiamine diphosphate [cytosol] + 1.615e-07 Riboflavin [cytosol] + 6.3e-11 Adenosylcobalamin [cytosol] + 2.2e-07 Ubiquinol [intramembrane] + 3.38667e-07 CoA [cytosol] + 2.2e-07 FMN [cytosol] + 2.21e-07 10-Formyltetrahydrofolate [cytosol] + 2.21e-07 FAD [cytosol] + 2.2e-07 Reduced glutathione [cytosol] + 2.23e-07 2-Octaprenylphenol [cytosol] + 2.23e-07 5,10-Methylenetetrahydrofolate [cytosol] + 2.23e-07 Pyridoxal 5'-phosphate [cytosol] + 2.21e-07 (S)-S-adenosyl-L-methionine [cytosol] + 2.23e-07 5,6,7,8-Tetrahydrofolate [cytosol] + 1e-07 Menaquinol [intramembrane] + 2.2e-07 Protoheme [cytosol] -> Cofactors [cytosol]

237. _BIOMASS_Meus
   0.73224 Amino_Acids + 0.73224 FAME + 0.73224 Phospholipids + 0.73224 Intracellular_Metabolites + 0.73224 Cofactors + 0.73224 Peptidoglycan + 0.73224 RNA + 0.73224 DNA + 0.73224 Ectoine + 0.73224 Carbohydrates + 0.0063 ATP + 0.0063 H2O + 0.001 NADPH + 0.002 NADH -> biomass + 0.0063 ADP + 0.0063 Phosphate + 0.00772769 PROTON cy + 0.001 NADP+ + 0.002 NAD+  (cytosol)

238. _3_OXOACYL_ACP_REDUCT_RXN_Meus
   3-oxoacyl-[acyl-carrier-protein] + NADPH + PROTON cy <-> (3R)-3-Hydroxyacyl-[acyl-carrier protein] + NADP+  (cytosol)
   Genes: AT1G24360 or G-12256 or YKL055C or EG11318

239. _3_HYDROXYDECANOYL_ACP_DEHYDR_RXN_Meus
   (3R)-3-Hydroxyacyl-[acyl-carrier protein] <-> trans-2,3-Dehydroacyl-[acyl-carrier protein] + H2O  (cytosol)
   Genes: G66-33210 or G3O-31118 or EG11284 or EG10273

240. _ENOYL_ACP_REDUCT_NADH_RXN_Meus
   trans-2,3-Dehydroacyl-[acyl-carrier protein] + NADH + PROTON cy <-> Saturated-Fatty-Acyl-ACPs + NAD+  (cytosol)
   Genes: G-10792 or G-15302 or G-15301 or EG11528

241. _ENOYL_ACP_REDUCT_NADPH_RXN_Meus
   NADPH + trans-2,3-Dehydroacyl-[acyl-carrier protein] + PROTON cy <-> Saturated-Fatty-Acyl-ACPs + NADP+  (cytosol)
   Genes: BSU08650 or G3O-29006 or EG11528

242. _FHLMULTI_RXN_Meus
   PROTON cy + Formate -> CO2 + H2  (cytosol)
   Genes: EG10285 or EG10478 or EG10475 or EG10480 or EG10479 or EG10476 or EG10477 Closed in the default model.

243. _ALCOHOL_DEHYDROG_RXN_Meus
   Acetaldehyde + NADH + PROTON cy <-> Ethanol + NAD+  (cytosol)
   Genes: HS08983 or G-8608 or G-9977 or G-11534 or G-11535 or G-11540 or G-101 or G-14976 or GIO2-535 or YOL086C or YMR303C or YMR083W or YBR145W or G18NG-9876 or STM2461 or EG10031 or G6775

244. _ACETALD_DEHYDROG_RXN_Meus
   Acetyl-CoA + NADH + PROTON cy <-> Acetaldehyde + CoA + NAD+  (cytosol)
   Genes: G-80416 or G-101 or G-521 or G-8866 or G-9793 or GIO2-535 or STM2463 or EG10031 or M014 or G7285

245. _RXN0_5507_Meus
   (2R,3S)-3-(2-amino-4-oxo-3,4,7,8-tetrahydropteridin-6-yl)-2,3-dihydroxypropyl tetrahydrogen triphosphate + H2O <-> Acetaldehyde + 6-carboxy-5,6,7,8-tetrahydropterin + Inorganic triphosphate + 2 PROTON cy  (cytosol)
   Genes: BSU13730 or G7431

246. _MHPELY_RXN_Meus
   (4S)-4-hydroxy-2-ketopentanoate <-> Acetaldehyde + Pyruvate  (cytosol)
   Genes: G-2484 or G-8863 or G-520 or G-9791 or G6205

247. _RXN_21316_Meus
   5-deoxyribulose 1-phosphate <-> Dihydroxyacetone phosphate + Acetaldehyde  (cytosol)
   Genes: G-80669 or G-80668

248. _GLYC3PDEHYDROGBIOSYN_RXN_Meus
   Dihydroxyacetone phosphate + NADH + PROTON cy <-> Glycerol 3-phosphate + NAD+  (cytosol)
   Genes: G-14980 or G-55147 or EG20091

249. _RXN_1381_Meus
   Acyl-CoA + Glycerol 3-phosphate <-> 1 Acyl sn glycerol 3 phosphate + CoA  (cytosol)
   Genes: YKR067W or G3O-4104 or AT5G60620 or HS04350 or EG10740

250. _RXN_1623_Meus
   Acyl-CoA + 1 Acyl sn glycerol 3 phosphate <-> a 1,2-diacyl-sn-glycerol 3-phosphate + CoA  (cytosol)
   Genes: LAT1 or G-9398 or HS00452 or HS09762 or HS09990 or HS08470 or HS08034 or YDL052C or EG11377

251. _CDPDIGLYSYN_RXN_Meus
   CTP + a 1,2-diacyl-sn-glycerol 3-phosphate + PROTON cy <-> CDP-diacylglycerol(2-) + Diphosphate  (cytosol)
   Genes: AT1G62430 or AT5G04490 or HS08895 or HS02232 or G-44706 or EG10139

252. _PHOSPHAGLYPSYN_RXN_Meus
   CDP-diacylglycerol(2-) + Glycerol 3-phosphate <-> CMP + Phosphatidylglycerophosphate (Ecoli) + PROTON cy  (cytosol)
   Genes: AT2G39290 or AT3G55030 or HS01560 or G-44705 or EG10706

253. _PGPPHOSPHA_RXN_Meus
   Phosphatidylglycerophosphate (Ecoli) + H2O <-> 1,2-diacyl-sn-glycero-3-phospho-(1'-sn-glycerol) + Phosphate  (cytosol)
   Genes: G-44708 or EG10705 or EG11371 or EG10704

254. _RXN0_7012_Meus
   1,2-diacyl-sn-glycero-3-phospho-(1'-sn-glycerol) + L-1-PHOSPHATIDYL-ETHANOLAMINE <-> Cardiolipin + Ethanolamine  (cytosol)
   Genes: G6551

255. _BM_Phospholipids_Meus
   8e-06 Phosphatidylserine + 0.000107006 L-1-PHOSPHATIDYL-ETHANOLAMINE + 3.5e-06 16:1 + 1.1e-05 Cardiolipin + 3.46667e-05 1,2-diacyl-sn-glycero-3-phospho-(1'-sn-glycerol) -> Phospholipids  (cytosol)

256. _CARDIOLIPSYN_RXN_Meus
   2 1,2-diacyl-sn-glycero-3-phospho-(1'-sn-glycerol) -> Cardiolipin + Glycerol  (cytosol)
   Genes: G6406 or EG11608

257. _GLYCDEH_RXN_Meus
   Glycerol + NAD+ -> PROTON cy + Dihydroxyacetone + NADH  (cytosol)
   Genes: G-3541 or EG11904

258. _GLYCERONE_KINASE_RXN_Meus
   Dihydroxyacetone + ATP -> PROTON cy + Dihydroxyacetone phosphate + ADP  (cytosol)
   Genes: G-3542 or G-10009 or G-12188 or YML070W or G-14814 or YFL053W

259. _QUINOLINATE_SYNTHA_RXN_Meus
   Dihydroxyacetone phosphate + Iminoaspartate -> Phosphate + Quinolinate + 2 H2O  (cytosol)
   Genes: AT5G50210 or EG10630

260. _QUINOPRIBOTRANS_RXN_Meus
   2 PROTON cy + 5-Phospho-alpha-D-ribose 1-diphosphate + Quinolinate -> CO2 + Nicotinate D-ribonucleotide + Diphosphate  (cytosol)
   Genes: YFR047C or G-9689 or G-9690 or AT2G01350 or HS02508 or EG11546

261. _DMBPPRIBOSYLTRANS_RXN_Meus
   Nicotinate D-ribonucleotide + 5,6-Dimethylbenzimidazole -> N1-(5-Phospho-alpha-D-ribosyl)-5,6-dimethylbenzimidazole + Nicotinate + PROTON cy  (cytosol)
   Genes: G-10055 or G-10080 or G-44074 or G-44075

262. _COBALAMIN5PSYN_RXN_Meus
   Adenosine-GDP-cobinamide + N1-(5-Phospho-alpha-D-ribosyl)-5,6-dimethylbenzimidazole <-> AdoCbl-5'P + GMP + PROTON cy  (cytosol)
   Genes: G-10053 or G-503 or G-11345 or EG12150

263. _RXN_8770_Meus
   AdoCbl-5'P + H2O <-> Adenosylcobalamin + Phosphate  (cytosol)
   Genes: G-10054 or G-11342 or G-11341 or G6349

264. _RXN_7609_Meus
   GMP + H2O -> Guanosine + Phosphate  (cytosol)
   Genes: HS01216 or G3O-30218 or G7742

265. _RXN0_5199_Meus
   Guanosine + Phosphate <-> Guanine + Alpha-D-Ribose 1-phosphate  (cytosol)
   Genes: HS02151 or G-44360 or G85 or EG10222 or EG12159

266. _GUANINE_DEAMINASE_RXN_Meus
   PROTON cy + H2O + Guanine -> Ammonia + Xanthine  (cytosol)
   Genes: HS04276 or G-17949 or G7502

267. _RXN0_901_Meus
   Xanthine + NAD+ + H2O -> Urate + NADH + PROTON cy  (cytosol)
   Genes: G-11600 or AT4G34890 or G-10707 or HS08270 or G7487 or G7486 or G7485

268. _ALTRO_OXIDOREDUCT_RXN_Meus
   PROTON cy + NADH + D-Tagaturonate <-> NAD+ + D-Altronate  (cytosol)
   Genes: EG11065

269. _ALTRODEHYDRAT_RXN_Meus
   D-Altronate -> H2O + 2-Dehydro-3-deoxy-D-gluconate  (cytosol)
   Genes: EG12734

270. _DEOXYGLUCONOKIN_RXN_Meus
   2-Dehydro-3-deoxy-D-gluconate + ATP -> PROTON cy + 2-Dehydro-3-deoxy-D-gluconate 6-phosphate + ADP  (cytosol)
   Genes: G-3767 or G-12013 or G-15926 or G-15949 or G-44177 or EG12253

271. _KDPGALDOL_RXN_Meus
   2-Dehydro-3-deoxy-D-gluconate 6-phosphate -> Glyceraldehyde 3-phosphate + Pyruvate  (cytosol)
   Genes: G-3765 or G-3788 or G-12014 or G-17632 or G-44178 or EG10256

272. _DXS_RXN_Meus
   PROTON cy + Pyruvate + Glyceraldehyde 3-phosphate -> 1-deoxy-D-xylulose 5-phosphate + CO2  (cytosol)
   Genes: AT4G15560 or G-12458 or BSU24270 or G6237

273. _DXPREDISOM_RXN_Meus
   1-deoxy-D-xylulose 5-phosphate + NADPH + PROTON cy <-> 2-C-methyl-D-erythritol 4-phosphate + NADP+  (cytosol)
   Genes: AT5G62790 or G-12152 or G-12459 or G-17894 or EG12715

274. _27760_RXN_Meus
   PROTON cy + 2-C-methyl-D-erythritol 4-phosphate + CTP <-> 4-(cytidine 5'-diphospho)-2-C-methyl-D-erythritol + Diphosphate  (cytosol)
   Genes: AT2G02500 or G7423

275. _271148_RXN_Meus
   4-(cytidine 5'-diphospho)-2-C-methyl-D-erythritol + ATP <-> PROTON cy + 2-phospho-4-(cytidine 5'-diphospho)-2-C-methyl-D-erythritol + ADP  (cytosol)
   Genes: G-9274 or EG11294

276. _RXN0_302_Meus
   2-phospho-4-(cytidine 5'-diphospho)-2-C-methyl-D-erythritol <-> 2-C-methyl-D-erythritol 2,4-cyclodiphosphate + CMP  (cytosol)
   Genes: AT1G63970 or EG11816

277. _RXN_15878_Meus
   2-C-methyl-D-erythritol 2,4-cyclodiphosphate + Flavodoxin (reduced) - obsolete -> 1-hydroxy-2-methyl-2-(E)-butenyl 4-diphosphate + Flavodoxin (oxidized) - obsolete + H2O + PROTON cy  (cytosol)
   Genes: EG10370

278. _ISPH2_RXN_Meus
   1-hydroxy-2-methyl-2-(E)-butenyl 4-diphosphate + 2 PROTON cy + 2 Reduced ferredoxin -> Isopentenyl diphosphate + 2 Oxidized ferredoxin + H2O  (cytosol)
   Genes: AT4G34350 or EG11081

279. _IPPISOM_RXN_Meus
   Isopentenyl diphosphate <-> Dimethylallyl diphosphate  (cytosol)
   Genes: G-80645 or G-80641 or YPL117C or AT5G16440 or AT3G02780 or G-11191 or HS07522 or HS00895 or G7508

280. _GPPSYN_RXN_Meus
   Dimethylallyl diphosphate + Isopentenyl diphosphate -> Geranyl diphosphate + Diphosphate  (cytosol)
   Genes: YJL167W or G-9077 or AT5G47770 or G-9296 or G-9295 or AT2G34630 or GGPS1-C or HS07859 or HS08528 or G-11193 or G-15524 or G-15939 or G-15940 or G-17857 or G-43989 or G-44303 or EG10508

281. _25168_RXN_Meus
   Geranyl diphosphate + Isopentenyl diphosphate -> Diphosphate + (2Z,6E)-3,7,11-trimethyldodeca-2,6,10-trien-1-yl diphosphate  (cytosol)
   Genes: G185E-5248

282. _RXN_11023_Meus
   (2Z,6E)-3,7,11-trimethyldodeca-2,6,10-trien-1-yl diphosphate + 7 Isopentenyl diphosphate -> (2Z,6Z,10Z,14Z,18Z,22Z,26Z,30Z,34E)-3,7,11,15,19,23,27,31,35,39-decamethyltetraconta-2,6,10,14,18,22,26,30,34,38-decaen-1-yl trihydrogen diphosphate + 7 Diphosphate  (cytosol)
   Genes: G185E-6587

283. _RXN_11027_Meus
   (2Z,6Z,10Z,14Z,18Z,22Z,26Z,30Z,34E)-3,7,11,15,19,23,27,31,35,39-decamethyltetraconta-2,6,10,14,18,22,26,30,34,38-decaen-1-yl trihydrogen diphosphate + H2O -> (2Z,6Z,10Z,14Z,18Z,22Z,26Z,30Z,34E)-3,7,11,15,19,23,27,31,35,39-decamethyltetraconta-2,6,10,14,18,22,26,30,34,38-decaen-1-yl phosphate + Phosphate + PROTON cy  (cytosol)
   Genes: G185E-6342

284. _GLUC1PADENYLTRANS_RXN_Meus
   PROTON cy + 1-O-phosphono-alpha-D-glucopyranose + ATP -> ADPglucose + Diphosphate  (cytosol)
   Genes: G-1243 or G-1242 or G-1302 or G-1301 or GIO2-1211 or GIO2-230 or G185E-5383 or G-55148 or EG10379

285. _GLYCOGENSYN_RXN_Meus
   ADPglucose <-> 1,4-alpha-D-glucan + ADP  (cytosol)
   Genes: G-1321 or G-1322 or GIO2-1735 or AT5G24300 or EG10377

286. _GLYCOGEN_BRANCH_RXN_Meus
   1,4-alpha-D-glucan -> Glycogen  (cytosol)
   Genes: EG10378

287. _GLYCOPHOSPHORYL_RXN_Meus
   Glycogen + Phosphate -> CPD0-971 + 1-O-phosphono-alpha-D-glucopyranose  (cytosol)
   Genes: YPR160W or G-14902 or HS02178 or HS02099 or HS00949 or EG10380 Closed in the default model.

288. _RXN0_5146_Meus
   CPD0-971 + H2O -> Maltotetraose + CPD0-1027  (cytosol)
   Genes: EG10381

289. _RXN_21092_Meus
   CPD0-1027 + Phosphate <-> Amylotriose + 1-O-phosphono-alpha-D-glucopyranose  (cytosol)
   Genes: EG10560

290. _PHOSPHOGLUCMUT_RXN_Meus
   1-O-phosphono-alpha-D-glucopyranose <-> D-Glucose 6-phosphate  (cytosol)
   Genes: EG12144 or G185E-7330 or G-43921 or G-12038 or YKL127W or YMR105C or AT5G51820 or HS09924 or HS01335 or G-4642 or G-4541 or G-1241 or G-80688

291. _PGLUCISOM_RXN_Meus
   D-Glucose 6-phosphate <-> Beta-D-Fructose 6-phosphate  (cytosol)
   Genes: G-1641 or AT4G24620 or G-9931 or G-9935 or HS02693 or G-196 or G-14846 or YBR196C or G-9170 or G-12037 or G-3205 or G185E-5101 or G-58750 or EG10702

292. _6PFRUCTPHOS_RXN_Meus
   ATP + Beta-D-Fructose 6-phosphate -> PROTON cy + ADP + 1,6-di-O-phosphono-beta-D-fructofuranose  (cytosol)
   Genes: G-15965 or G-197 or G-9934 or HS06881 or HS07832 or HS00894 or G-17785 or YMR205C or YGR240C or EG10699 or EG10700

293. _F16BDEPHOS_RXN_Meus
   1,6-di-O-phosphono-beta-D-fructofuranose + H2O -> Beta-D-Fructose 6-phosphate + Phosphate  (cytosol)
   Genes: G-405 or G-11888 or AT1G43670 or AT3G54050-WS or HS09189 or HS05462 or EG10727 or EG11239 or EG11245 or EG11517 or EG10283

294. _FRUCTOSE_6_PHOSPHATE_PHOSPHOKETOLASE_RXN_Meus
   Phosphate + Beta-D-Fructose 6-phosphate -> H2O + D-Erythrose 4-phosphate + Acetyl phosphate  (cytosol)
   Genes: G-9716 or G-9717 or G-9941

295. _PHOSACETYLTRANS_RXN_Meus
   Phosphate + Acetyl-CoA <-> Acetyl phosphate + CoA  (cytosol)
   Genes: G-102 or G-357 or G-228 or G-153 or G-2721 or G-9946 or G-10258 or G-12228 or STM2047 or GIO2-991 or EG20173 or G7288

296. _RXN_2364_Meus
   2-sulfoacetaldehyde + Phosphate <-> PROTON cy + Acetyl phosphate + Sulfite  (cytosol)
   Genes: XSC or G-2681 or G-2722 or G-2724 or G-12229

297. _HISTPRATPHYD_RXN_Meus
   1-(5-Phosphoribosyl)-ATP + H2O <-> 1-(5-Phosphoribosyl)-AMP + Diphosphate + PROTON cy  (cytosol)
   Genes: G-80664 or G-217 or AT1G31860 or EG10451

298. _HISTCYCLOHYD_RXN_Meus
   1-(5-Phosphoribosyl)-AMP + H2O <-> 1-(5-Phosphoribosyl)-5-[(5-phosphoribosylamino)methylideneamino]imidazole-4-carboxamide  (cytosol)
   Genes: G-217 or AT1G31860 or EG10451

299. _PRIBFAICARPISOM_RXN_Meus
   1-(5-Phosphoribosyl)-5-[(5-phosphoribosylamino)methylideneamino]imidazole-4-carboxamide <-> 5-[(5-phospho-1-deoxyribulos-1-ylamino)methylideneamino]-1-(5-phosphoribosyl)imidazole-4-carboxamide  (cytosol)
   Genes: G-218 or AT2G36230 or EG10444

300. _GLUTAMIDOTRANS_RXN_Meus
   5-[(5-phospho-1-deoxyribulos-1-ylamino)methylideneamino]-1-(5-phosphoribosyl)imidazole-4-carboxamide + L-Glutamine -> PROTON cy + L-Glutamate + D-erythro-1-(Imidazol-4-yl)glycerol 3-phosphate + 5-Amino-1-(5-Phospho-D-ribosyl)imidazole-4-carboxamide  (cytosol)
   Genes: EG10450 or EG10448 or AT4G26900 or G-219 or G-220

301. _RXN_10066_Meus
   5-Amino-1-(5-Phospho-D-ribosyl)imidazole-4-carboxamide + Formate + ATP -> 5-Formamido-1-(5-phospho-D-ribosyl)imidazole-4-carboxamide + ADP + Phosphate  (cytosol)
   Genes: G-11182

302. _IMIDPHOSDEHYD_RXN_Meus
   D-erythro-1-(Imidazol-4-yl)glycerol 3-phosphate -> 3-(Imidazol-4-yl)-2-oxopropyl phosphate + H2O  (cytosol)
   Genes: G-211 or AT3G22425 or EG10445

303. _GLUTRACE_RXN_Meus
   L-Glutamate <-> D-Glutamate  (cytosol)
   Genes: G185E-5517 or G-11846 or EG11204

304. _UDP_NACMURALA_GLU_LIG_RXN_Meus
   NTMMCWJNQNKACG-KBKUWGQMSA-K + D-Glutamate + ATP <-> OJZCATPXPWFLHF-HPUCEMLMSA-N + Phosphate + ADP + PROTON cy  (cytosol)
   Genes: G-9476 or G185E-6363 or EG10620

305. _HISTOLDEHYD_RXN_Meus
   L-Histidinol + NAD+ <-> PROTON cy + (2S)-2-amino-3-(1H-imidazol-4-yl)propanal + NADH  (cytosol)
   Genes: EG10447

306. _HISTALDEHYD_RXN_Meus
   (2S)-2-amino-3-(1H-imidazol-4-yl)propanal + NAD+ + H2O -> 2 PROTON cy + L-Histidine + NADH  (cytosol)
   Genes: EG10447

307. _HISTIDINE__TRNA_LIGASE_RXN_Meus
   TRNA(His) + L-Histidine + ATP <-> L-Histidyl-tRNA(His) + Diphosphate + AMP  (cytosol)
   Genes: EG10453

308. _BM_Amino_Acids_Meus
   0.000475423 L-Alanine + 0.000225199 L-Arginine + 0.000236767 L-Asparagine + 0.000279267 1-deoxy-1-(N6-lysino)-D-fructose + 4.5895e-05 L-Cysteine + 0.000416293 L-Glutamate + 0.000178292 L-Glutamine + 9.11846e-05 L-Histidine + 0.000469657 Glycine + 0.00024788 L-Isoleucine + 0.000364381 L-Leucine + 0.000263043 L-Lysine + 0.000183731 L-Phenylalanine + 0.000206267 L-Proline + 0.000221448 L-Serine + 0.000253423 L-Threonine + 7.34606e-05 L-Tryptophan + 0.000130224 L-Tyrosine + 0.000350543 L-Valine -> Amino_Acids  (cytosol)

309. _RXN_15123_Meus
   2-iminiobutanoate + H2O + PROTON cy -> 2-Oxobutanoate + Ammonia  (cytosol)
   Genes: STM4458

310. _ACETOOHBUTSYN_RXN_Meus
   PROTON cy + Pyruvate + 2-Oxobutanoate <-> (S)-2-Aceto-2-hydroxybutanoate + CO2  (cytosol)
   Genes: G-9238 or G-9236 or G-34518 or G-34519 or EG10501 or G8221 or EG10502 or EG10494 or EG10499 or EG10500

311. _ACETOOHBUTREDUCTOISOM_RXN_Meus
   PROTON cy + (S)-2-Aceto-2-hydroxybutanoate + NADPH -> (R)-2,3-Dihydroxy-3-methylpentanoate + NADP+  (cytosol)
   Genes: G-34522 or EG10495

312. _DIHYDROXYMETVALDEHYDRAT_RXN_Meus
   (R)-2,3-Dihydroxy-3-methylpentanoate -> (S)-3-Methyl-2-oxopentanoate + H2O  (cytosol)
   Genes: G-9240 or G-9250 or G-34523 or EG10496

313. _RXN_16062_Meus
   (S)-2-Aceto-2-hydroxybutanoate + NADH + PROTON cy -> (R)-2,3-Dihydroxy-3-methylpentanoate + NAD+  (cytosol)
   Genes: G-9239 or G-9251

314. _TETRAACYLDISACC4KIN_RXN_Meus
   Lipid A Disaccharide + ATP <-> PROTON cy + 2,3,2'3'-Tetrakis(beta-hydroxymyristoyl)-D-glucosaminyl-1,6-beta-D-glucosamine 1,4'-bisphosphate + ADP  (cytosol)
   Genes: EG11409

315. _KDOTRANS_RXN_Meus
   CMP-3-deoxy-alpha-D-manno-octulosonic acid + 2,3,2'3'-Tetrakis(beta-hydroxymyristoyl)-D-glucosaminyl-1,6-beta-D-glucosamine 1,4'-bisphosphate <-> KDO-lipid IV(A) + CMP + PROTON cy  (cytosol)
   Genes: G-11884 or G-11886 or EG10520

316. _LIPIDADISACCHARIDESYNTH_RXN_Meus
   2,3-Bis(3-hydroxytetradecanoyl)-beta-D-glucosaminyl 1-phosphate + UDP-2,3-bis(3-hydroxytetradecanoyl)glucosamine <-> PROTON cy + Lipid A Disaccharide + UDP  (cytosol)
   Genes: EG10546

317. _RXN0_884_Meus
   1-hydroxy-2-methyl-2-(E)-butenyl 4-diphosphate + 2 PROTON cy + 2 Reduced ferredoxin -> Dimethylallyl diphosphate + 2 Oxidized ferredoxin + H2O  (cytosol)
   Genes: AT4G34350 or EG11081

318. _RXN_16834_Meus
   Crotonoyl-CoA + 2 NADH + 2 Oxidized ferredoxin -> Butanoyl-CoA + 2 NAD+ + 2 Reduced ferredoxin  (cytosol)

319. _BUTANAL_DEHYDROGENASE_RXN_Meus
   Butanoyl-CoA + NADH + PROTON cy <-> Butanal + CoA + NAD+  (cytosol)
   Genes: G-101 or G-12174

320. _ENZRXN_201_RXN_Meus
   PROTON cy + Butanal + NADPH -> 1-Butanol + NADP+  (cytosol)
   Genes: G-12172 or AT1G54870 or AT3G04000 or AT2G24190 or AT2G37770

321. _RXN_161_Meus
   Butanal + NADH + PROTON cy -> 1-Butanol + NAD+  (cytosol)
   Genes: G-91 or G-92 or G-101 or G-12174 or G3O-32155

322. _PYRUFLAVREDUCT_RXN_Meus
   Acetyl-CoA + CO2 + PROTON cy + 2 Reduced ferredoxin -> CoA + 2 Oxidized ferredoxin + Pyruvate  (cytosol)
   Genes: G-9949 or G-227 or G-226 or G-225 or G-224 or G-9190 or G-9189 or G-9188 or G-9187 or G-9214 or G-9213 or G-9212 or G-9211 or G-9210 or G-9249 or G-9248 or G-9247 or G-9246 or G-10134 or G-11102 or G-11101 or G-11100 or G-11099 or GIO2-1744 or G-9244

323. _2131_RXN_Meus
   Pyruvate + (S)-Methylmalonyl-CoA -> Oxaloacetate + Propanoyl-CoA  (cytosol)
   Genes: G-14763 or G-14762 or G-14761

324. _PEPCARBOXYKIN_RXN_Meus
   Oxaloacetate + ATP -> CO2 + Phosphoenolpyruvate + ADP  (cytosol)
   Genes: AT4G37870 or G-15381 or EG10688

325. _UDPNACETYLGLUCOSAMENOLPYRTRANS_RXN_Meus
   UDP-N-acetyl-D-glucosamine + Phosphoenolpyruvate <-> BEGZZYPUNCJHKP-DBYWSUQTSA-K + Phosphate  (cytosol)
   Genes: G185E-5489 or G-11844 or G-11845 or EG11358

326. _UDPNACETYLMURAMATEDEHYDROG_RXN_Meus
   PROTON cy + NADPH + BEGZZYPUNCJHKP-DBYWSUQTSA-K -> NADP+ + NQBRVZNDBBMBLJ-MQTLHLSBSA-K  (cytosol)
   Genes: G-9474 or G185E-4610 or EG11205

327. _UDP_NACMUR_ALA_LIG_RXN_Meus
   L-Alanine + NQBRVZNDBBMBLJ-MQTLHLSBSA-K + ATP <-> PROTON cy + NTMMCWJNQNKACG-KBKUWGQMSA-K + Phosphate + ADP  (cytosol)
   Genes: G185E-6360 or G-11843 or EG10619

328. _R102_RXN_Meus
   L-2,4-Diaminobutanoate + Acetyl-CoA <-> PROTON cy + (2S)-2-azaniumyl-4-acetamidobutanoate + CoA  (cytosol)
   Genes: G-131

329. _R103_RXN_Meus
   (2S)-2-azaniumyl-4-acetamidobutanoate -> Ectoine + H2O  (cytosol)
   Genes: G-132

330. _BM_Ectoine_Meus
   0.000106 Ectoine -> Ectoine  (cytosol)

331. _L_LACTATE_DEHYDROGENASE_RXN_Meus
   Pyruvate + NADH + PROTON cy <-> L-Lactate + NAD+  (cytosol)
   Genes: G-214 or G-152 or G-6661 or G-9036 or G-9948 or G-9976

332. _PANTOTHENATE_KIN_RXN_Meus
   (R)-Pantothenate + ATP <-> PROTON cy + D-4'-Phosphopantothenate + ADP  (cytosol)
   Genes: AT1G60440 or AT4G32180 or YDR531W or HS07852 or HS04372 or HS13177 or HS08249 or HP0862 or EG10922

333. _P_PANTOCYSLIG_RXN_Meus
   D-4'-Phosphopantothenate + L-Cysteine + CTP -> PROTON cy + N-((R)-4-Phosphopantothenoyl)-L-cysteine + Diphosphate + CMP  (cytosol)
   Genes: EG10004

334. _2_DEHYDROPANTOATE_REDUCT_RXN_Meus
   PROTON cy + 2-Dehydropantoate + NADPH <-> (R)-Pantoate + NADP+  (cytosol)
   Genes: G-16015 or EG10495 or G6239

335. _PANTOATE_BETA_ALANINE_LIG_RXN_Meus
   Beta-Alanine + (R)-Pantoate + ATP -> PROTON cy + (R)-Pantothenate + Diphosphate + AMP  (cytosol)
   Genes: G-7143 or AT5G48840 or YIL145C or EG11746

336. _GTPPYPHOSKIN_RXN_Meus
   ATP + GTP <-> Guanosine 3'-diphosphate 5'-triphosphate + AMP + PROTON cy  (cytosol)
   Genes: EG10835

337. _RXN0_6427_Meus
   Guanosine 3'-diphosphate 5'-triphosphate + H2O -> GTP + Diphosphate  (cytosol)
   Genes: EG10966

338. _PPPGPPHYDRO_RXN_Meus
   H2O + Guanosine 3'-diphosphate 5'-triphosphate -> PROTON cy + Phosphate + Guanosine 3',5'-bis(diphosphate)  (cytosol)
   Genes: EG10413

339. _PPGPPSYN_RXN_Meus
   Guanosine 3',5'-bis(diphosphate) + H2O -> Diphosphate + GDP  (cytosol)
   Genes: EG10966

340. _RXN_2802_Meus
   2 Acetyl-CoA + CO2 + ETF-Oxidized + 2 NADPH + 2 PROTON cy -> CoA + ETF-Reduced + Glyoxylate + 2 NADP+ + Propanoyl-CoA  (cytosol) Closed in the default model.

341. _BUTYRYL_COA_DEHYDROGENASE_RXN_Meus
   Crotonoyl-CoA + ETF-Reduced -> Butanoyl-CoA + ETF-Oxidized + PROTON cy  (cytosol)
   Genes: G-93 or G-9255 or G-10257 or HS04619 Closed in the default model.

342. _RXN_8959_Meus
   (2S)-methylsuccinyl-CoA + ETF-Oxidized + PROTON cy -> 2-methylfumaroyl-CoA + ETF-Reduced  (cytosol)
   Genes: G-43889

343. _RXN_8960_Meus
   2-methylfumaroyl-CoA + H2O <-> L-erythro-3-methylmalyl-CoA  (cytosol)
   Genes: G-10358 or G-12550 or G-15079

344. _RXN_8961_Meus
   L-erythro-3-methylmalyl-CoA <-> Glyoxylate + Propanoyl-CoA  (cytosol)
   Genes: G-10359 or G-10372 or G-12545 or G-54992

345. _SERINE_GLYOXYLATE_AMINOTRANSFERASE_RXN_Meus
   Glyoxylate + L-Serine <-> Glycine + Hydroxypyruvate  (cytosol)
   Genes: G-3301 or G-3286 or AGT1

346. _5_AMINOLEVULINIC_ACID_SYNTHASE_RXN_Meus
   PROTON cy + Glycine + Succinyl-CoA -> CO2 + CoA + 5-Amino-4-oxopentanoate  (cytosol)
   Genes: G-9025 or G-10074 or HS08311 or HS00424 or G-34494